Quinone Biosynthesis in Saccharomyces cerevisiae S288C
Subsystem of Results_151015_negative_control_0.25_iMM904_NADcorrected_1127_FTHFLm (tlawrence3/Tasmanian-Devil), a genome-scale metabolic model of Saccharomyces cerevisiae S288C. It holds 9 reactions and 9 genes.
The model file names no subsystems; reactions are grouped by the subsystem or pathway that their identifiers have in BiGG, VMH, KEGG or MetaCyc, so a group may be only a fragment of its pathway.

- 3 Hexaprenyl 4 5 dihydroxybenzoate + S Adenosyl L methionine -> 3 Hexaprenyl 4 hydroxy 5 methoxybenzoate + S Adenosyl L homocysteine + H in the mitochondrion. S adenosyl L methionine3 hexaprenyl 4 5 dihydroxylate O methyltransferase  mitochondrial (EC 2.1.1.114), encoded by COQ3 and COQ4 and COQ5 and COQ6 and CAT5 and COQ8 and COQ9.
- 3 Hexaprenyl 4 hydroxy 5 methoxybenzoate -> 2 Hexaprenyl 6 methoxyphenol + CO2 in the mitochondrion. 3 Hexaprenyl 4 hydroxy 5 methoxybenzoate decarboxylase  mitochondrial (EC 4.1.1), no gene assigned.
- 2 Hexaprenyl 6 methoxyphenol + O2 -> 2 Hexaprenyl 6 methoxy 1 4 benzoquinone + H2O in the mitochondrion. 2 Hexaprenyl 6 methoxyphenol monooxygenase  mitochondrial, encoded by COQ3 and COQ4 and COQ5 and COQ6 and CAT5 and COQ8 and COQ9.
- 2 Hexaprenyl 6 methoxy 1 4 benzoquinone + S Adenosyl L methionine -> 2 hexaprenyl 3 methyl 6 methoxy 1 4 benzoquinone + S Adenosyl L homocysteine + H in the mitochondrion. 2 hexaprenyl 6 methoxy 1 4 benzoquinone methyltransferase  mitochondrial, encoded by COQ3 and COQ4 and COQ5 and COQ6 and CAT5 and COQ8 and COQ9.
- 2 hexaprenyl 3 methyl 6 methoxy 1 4 benzoquinone + 0.5 O2 -> 2 hexaprenyl 3 methyl 5 hydroxy 6 methoxy 1 4 benzoquinone in the mitochondrion. 2 hexaprenyl 3 methyl 6 methoxy 1 4 benzoquinone monooxygenase  mitochondrial, encoded by COQ3 and COQ4 and COQ5 and COQ6 and CAT5 and COQ8 and COQ9.
- 2 hexaprenyl 3 methyl 5 hydroxy 6 methoxy 1 4 benzoquinone + S Adenosyl L methionine -> S Adenosyl L homocysteine + H + Ubiquinone_6 in the mitochondrion. 2 hexaprenyl 3 methyl 5 hydroxy 6 methoxy 1 4 benzoquinone methyltransferase  mitochondrial, encoded by COQ3 and COQ4 and COQ5 and COQ6 and CAT5 and COQ8 and COQ9.
- 3 Hexaprenyl 4 hydroxybenzoate + 0.5 O2 -> 3 Hexaprenyl 4 5 dihydroxybenzoate in the cytosol. 3 Hexaprenyl 4 5 dihydroxybenzoate hydroxylase  mitochondrial, no gene assigned.
- Isopentenyl_diphosphate + all trans Pentaprenyl diphosphate -> all trans Hexaprenyl diphosphate + Diphosphate in the mitochondrion. Trans pentaprenyltranstransferase  mitochondrial (EC 2.5.1.-), encoded by COQ1.
- 4_Hydroxybenzoate + all trans Hexaprenyl diphosphate -> 3 Hexaprenyl 4 hydroxybenzoate + Diphosphate in the mitochondrion. Hydroxybenzoate octaprenyltransferase  mitochondrial (EC 2.5.1.39), encoded by COQ2.